# Metabolic pathways - Steroidobacter denitrificans (part 7 of 7)
KEGG pathway sdf01100
Organism: Steroidobacter denitrificans (Prokaryotes > Bacteria > other Gammaproteobacteria > Steroidobacter)
Projected from a reference pathway through KEGG orthologs, so not all of it need apply to this organism.

Further reactions:
- S-Formylglutathione <=> Formate. S-Formylglutathione + H2O <=> Formate + Glutathione (R00527, EC 3.1.2.12). Catalysed by S-formylglutathione hydrolase: ACG33_15025.
- Molybdoenzyme molybdenum cofactor <=> Guanylyl molybdenum cofactor. Molybdoenzyme molybdenum cofactor + GTP <=> Guanylyl molybdenum cofactor + Diphosphate (R11581, EC 2.7.7.77). Catalysed by molybdenum cofactor guanylyltransferase: ACG33_02275.
- Molybdoenzyme molybdenum cofactor <=> Cytidylyl molybdenum cofactor. Molybdoenzyme molybdenum cofactor + CTP <=> Cytidylyl molybdenum cofactor + Diphosphate (R11582, EC 2.7.7.76). Catalysed by molybdenum cofactor cytidylyltransferase: ACG33_15010.
- Propanoate <=> Propanoyl-CoA. ATP + Propanoate + CoA <=> AMP + Diphosphate + Propanoyl-CoA (R00925, EC 6.2.1.1). Catalysed by acetyl-CoA synthetase: ACG33_12495.
- Propanoate <=> Propanoyl phosphate. ATP + Propanoate <=> ADP + Propanoyl phosphate (R01353, EC 2.7.2.1). Catalysed by acetate kinase: ACG33_11035, ACG33_13610.
- D-Tagatose 6-phosphate <=> D-Tagatose 1,6-bisphosphate. D-Tagatose 6-phosphate + ATP <=> D-Tagatose 1,6-bisphosphate + ADP (R03236, EC 2.7.1.11). Catalysed by ATP-dependent phosphofructokinase / diphosphate-dependent phosphofructokinase: ACG33_03025.
- myo-Inositol 4-phosphate <=> myo-Inositol. myo-Inositol 4-phosphate + H2O <=> myo-Inositol + Orthophosphate (R01186, EC 3.1.3.25). Catalysed by myo-inositol-1(or 4)-monophosphatase: ACG33_06565.
- Agmatine <=> N-Carbamoylputrescine. Agmatine + H2O <=> N-Carbamoylputrescine + Ammonia (R01416, EC 3.5.3.12). Catalysed by agmatine deiminase: ACG33_01825.
- N-Carbamoylputrescine <=> Putrescine. N-Carbamoylputrescine + H2O <=> Putrescine + CO2 + Ammonia (R01152, EC 3.5.1.53). Catalysed by N-carbamoylputrescine amidase: ACG33_02865.
- 4-Aminobutyraldehyde <=> 4-Aminobutanoate. 4-Aminobutyraldehyde + NADP+ + H2O <=> 4-Aminobutanoate + NADPH + H+ (R01986, EC 1.2.1.3). Catalysed by aldehyde dehydrogenase (NAD+): ACG33_03585, ACG33_12920.
- 4-Aminobutyraldehyde <=> 4-Aminobutanoate. 4-Aminobutyraldehyde + NAD+ + H2O <=> 4-Aminobutanoate + NADH + H+ (R02549, EC 1.2.1.3). Catalysed by aldehyde dehydrogenase (NAD+): ACG33_03585, ACG33_12920.
- Carboxyspermidine <=> Spermidine. Carboxyspermidine <=> Spermidine + CO2 (R09081, EC 4.1.1.96). Catalysed by carboxynorspermidine decarboxylase: ACG33_09820.
- 3,4-Dihydroxymandelaldehyde <=> 3,4-Dihydroxyphenylethyleneglycol. 3,4-Dihydroxyphenylethyleneglycol + NAD+ <=> 3,4-Dihydroxymandelaldehyde + NADH + H+ (R04880, EC 1.1.1.1). Catalysed by S-(hydroxymethyl)glutathione dehydrogenase / alcohol dehydrogenase: ACG33_15030; alcohol dehydrogenase, propanol-preferring: ACG33_07945.
- L-Glutamate 5-semialdehyde <=> L-Glutamate. L-Glutamate 5-semialdehyde + NAD+ + H2O <=> L-Glutamate + NADH + H+ (R00245, EC 1.2.1.88). Catalysed by RHH-type transcriptional regulator, proline utilization regulon repressor / proline dehydrogenase / delta 1-pyrroline-5-carboxylate dehydrogenase: ACG33_11170.
- 3'-Phosphoadenylyl sulfate <=> Adenylyl sulfate. 3'-Phosphoadenylyl sulfate + H2O <=> Adenylyl sulfate + Orthophosphate (R00508, EC 3.1.3.7). Catalysed by 3'(2'), 5'-bisphosphate nucleotidase: ACG33_00190, ACG33_10585.
- sn-Glycerol 3-phosphate <=> Glycerone phosphate. sn-Glycerol 3-phosphate + NAD+ <=> Glycerone phosphate + NADH + H+ (R00842, EC 1.1.1.94). Catalysed by glycerol-3-phosphate dehydrogenase (NAD(P)+): ACG33_15455.
- sn-Glycerol 3-phosphate <=> Glycerone phosphate. sn-Glycerol 3-phosphate + NADP+ <=> Glycerone phosphate + NADPH + H+ (R00844, EC 1.1.1.94). Catalysed by glycerol-3-phosphate dehydrogenase (NAD(P)+): ACG33_15455.
- sn-Glycerol 3-phosphate <=> Glycerone phosphate. sn-Glycerol 3-phosphate + FAD <=> Glycerone phosphate + FADH2 (R00848, EC 1.1.5.3). Catalysed by glycerol-3-phosphate dehydrogenase: ACG33_05135.
- sn-Glycerol 3-phosphate <=> 1-Acyl-sn-glycerol 3-phosphate. Acyl phosphate + sn-Glycerol 3-phosphate <=> 1-Acyl-sn-glycerol 3-phosphate + Orthophosphate (R12241, EC 2.3.1.275). Catalysed by acyl phosphate:glycerol-3-phosphate acyltransferase: ACG33_03335.
- 1,2-Diacyl-sn-glycerol <=> Phosphatidate. ATP + 1,2-Diacyl-sn-glycerol <=> ADP + Phosphatidate (R02240, EC 2.7.1.107). Catalysed by diacylglycerol kinase (ATP): ACG33_06170.
- 1,2-Diacyl-sn-glycerol <=> 3-D-Glucosyl-1,2-diacylglycerol. UDP-glucose + 1,2-Diacyl-sn-glycerol <=> UDP + 3-D-Glucosyl-1,2-diacylglycerol (R02689, EC 2.4.1.315). Catalysed by processive 1,2-diacylglycerol beta-glucosyltransferase: ACG33_01070.
- 3-D-Glucosyl-1,2-diacylglycerol <=> Diglucosyldiacylglycerol. 3-D-Glucosyl-1,2-diacylglycerol + UDP-glucose <=> Diglucosyldiacylglycerol + UDP (R04377, EC 2.4.1.315). Catalysed by processive 1,2-diacylglycerol beta-glucosyltransferase: ACG33_01070.
- CDP-diacylglycerol <=> Phosphatidylglycerophosphate. CDP-diacylglycerol + sn-Glycerol 3-phosphate <=> CMP + Phosphatidylglycerophosphate (R01801, EC 2.7.8.5). Catalysed by CDP-diacylglycerol---glycerol-3-phosphate 3-phosphatidyltransferase: ACG33_08045.
- Phosphatidylglycerophosphate <=> Phosphatidylglycerol. Phosphatidylglycerophosphate + H2O <=> Phosphatidylglycerol + Orthophosphate (R02029, EC 3.1.3.27). Catalysed by phosphatidylglycerophosphatase A: ACG33_10470.
- CDP-diacylglycerol + Phosphatidylglycerol <=> Cardiolipin. Phosphatidylglycerol + CDP-diacylglycerol <=> Cardiolipin + CMP (R02030, EC 2.7.8.41). Catalysed by cardiolipin synthase (CMP-forming): ACG33_04145.
- Cardiolipin <=> Phosphatidylglycerol. 2 Phosphatidylglycerol <=> Cardiolipin + Glycerol (R07390, EC 2.7.8.-). Catalysed by cardiolipin synthase A/B: ACG33_13495.
- Cardiolipin <=> Phosphatidylglycerol. Phosphatidylglycerol + Phosphatidylethanolamine <=> Cardiolipin + Ethanolamine (R11062, EC 2.7.8.-). Catalysed by cardiolipin synthase C: ACG33_00905.
- D-Glucose 6-phosphate <=> D-Glucose. ATP + D-Glucose <=> ADP + D-Glucose 6-phosphate (R00299, EC 2.7.1.2). Catalysed by glucokinase: ACG33_00900.
- D-Glucose 6-phosphate <=> D-Fructose 6-phosphate (R00771, EC 5.3.1.9). Catalysed by glucose-6-phosphate isomerase: pgi.
- Glutathione <=> Cys-Gly. Glutathione + H2O <=> Cys-Gly + L-Glutamate (R00494, EC 3.4.19.13). Catalysed by gamma-glutamyltranspeptidase / glutathione hydrolase: ACG33_13880.
- Cys-Gly <=> Glycine + L-Cysteine. Cys-Gly + H2O <=> L-Cysteine + Glycine (R00899, EC 3.4.11.1). Catalysed by leucyl aminopeptidase: ACG33_04245, ACG33_11200.
- Glutathione <=> (5-L-Glutamyl)-L-amino acid. Glutathione + L-Amino acid <=> Cys-Gly + (5-L-Glutamyl)-L-amino acid (R01262, EC 2.3.2.2). Catalysed by gamma-glutamyltranspeptidase / glutathione hydrolase: ACG33_13880.
- Glutathione <=> R-S-Glutathione. RX + Glutathione <=> Halide + R-S-Glutathione (R03522, EC 2.5.1.18). Catalysed by glutathione S-transferase: ACG33_12150, ACG33_12400.
- R-S-Glutathione <=> R-S-Cysteinylglycine. R-S-Glutathione + H2O <=> R-S-Cysteinylglycine + L-Glutamate (R03916, EC 2.3.2.2). Catalysed by gamma-glutamyltranspeptidase / glutathione hydrolase: ACG33_13880.
- R-S-Cysteinylglycine <=> S-Substituted L-cysteine. R-S-Cysteinylglycine + H2O <=> S-Substituted L-cysteine + Glycine (R04951, EC 3.4.11.1). Catalysed by leucyl aminopeptidase: ACG33_04245, ACG33_11200.
- Glutathione disulfide <=> Glutathione. 2 Glutathione + NADP+ <=> Glutathione disulfide + NADPH + H+ (R00115, EC 1.8.1.7). Catalysed by glutathione reductase (NADPH): ACG33_11140.
- Glutathione disulfide <=> Glutathione. Hydrogen peroxide + 2 Glutathione <=> Glutathione disulfide + 2 H2O (R00274, EC 1.11.1.9). Catalysed by glutathione peroxidase: ACG33_10565.
- L-Fuculose 1-phosphate <=> Glycerone phosphate. L-Fuculose 1-phosphate <=> Glycerone phosphate + (S)-Lactaldehyde (R02262, EC 4.1.2.17). Catalysed by L-fuculose-phosphate aldolase: ACG33_08705.
- Nitroalkane <=> Nitrite. Ethylnitronate + Oxygen + Reduced FMN <=> Acetaldehyde + Nitrite + FMN + H2O (R00025, EC 1.13.12.16). Catalysed by nitronate monooxygenase: ACG33_03955, ACG33_11375.
- L-Asparagine <=> L-Aspartate. L-Asparagine + H2O <=> L-Aspartate + Ammonia (R00485, EC 3.5.1.1). Catalysed by L-asparaginase: ACG33_05520.
- L-Asparagine <=> L-Aspartate. ATP + L-Aspartate + L-Glutamine + H2O <=> AMP + Diphosphate + L-Asparagine + L-Glutamate (R00578, EC 6.3.5.4). Catalysed by asparagine synthase (glutamine-hydrolysing): ACG33_02845, ACG33_10140, ACG33_12305.
- ITP <=> IMP. ITP + H2O <=> IMP + Diphosphate (R00720, EC 3.6.1.66). Catalysed by XTP/dITP diphosphohydrolase: ACG33_14520; nucleoside triphosphate diphosphatase: ACG33_08180.
- ITP <=> IDP. ATP + IDP <=> ADP + ITP (R00722, EC 2.7.4.6). Catalysed by nucleoside-diphosphate kinase: ACG33_06590.
- Ethanol <=> Acetaldehyde. Ethanol + NAD+ <=> Acetaldehyde + NADH + H+ (R00754, EC 1.1.1.1). Catalysed by S-(hydroxymethyl)glutathione dehydrogenase / alcohol dehydrogenase: ACG33_15030; alcohol dehydrogenase, propanol-preferring: ACG33_07945; alcohol / (R,R)-butanediol / aldehyde dehydrogenase: ACG33_02345.
- O-Acetyl-L-homoserine <=> L-Homocysteine. O-Acetyl-L-homoserine + Hydrogen sulfide <=> L-Homocysteine + Acetate (R01287, EC 2.5.1.49). Catalysed by O-acetylhomoserine (thiol)-lyase: ACG33_00980.
- Acyl-[acyl-carrier protein] <=> trans-2,3-Dehydroacyl-[acyl-carrier protein]. Acyl-[acyl-carrier protein] + NADP+ <=> trans-2,3-Dehydroacyl-[acyl-carrier protein] + NADPH + H+ (R01404, EC 1.3.1.10). Catalysed by enoyl-[acyl-carrier protein] reductase I: ACG33_04640.
- Cob(I)alamin <=> Cobamide coenzyme. ATP + Cob(I)alamin <=> Triphosphate + Cobamide coenzyme (R01492, EC 2.5.1.17). Catalysed by cob(I)alamin adenosyltransferase: ACG33_01615.
- Deoxycytidine <=> dCMP. dCMP + H2O <=> Deoxycytidine + Orthophosphate (R01664, EC 3.1.3.5). Catalysed by 5'/3'-nucleotidase: ACG33_09485.
- Pyridoxal <=> Pyridoxamine. Pyridoxamine + H2O + Oxygen <=> Pyridoxal + Ammonia + Hydrogen peroxide (R01710, EC 1.4.3.5). Catalysed by pyridoxamine 5'-phosphate oxidase: ACG33_03220.
- Pyridoxal <=> Pyridoxine. Pyridoxine + Oxygen <=> Pyridoxal + Hydrogen peroxide (R01711, EC 1.4.3.5). Catalysed by pyridoxamine 5'-phosphate oxidase: ACG33_03220.
- (R)-S-Lactoylglutathione <=> (R)-Lactate. (R)-S-Lactoylglutathione + H2O <=> Glutathione + (R)-Lactate (R01736, EC 3.1.2.6). Catalysed by hydroxyacylglutathione hydrolase: ACG33_04650.
- O-Acetyl-L-homoserine <=> L-Homoserine. Acetyl-CoA + L-Homoserine <=> CoA + O-Acetyl-L-homoserine (R01776, EC 2.3.1.31). Catalysed by homoserine O-acetyltransferase/O-succinyltransferase: ACG33_06630, ACG33_08120.
- O-Acetyl-L-homoserine <=> L-Homocysteine. O-Acetyl-L-homoserine + Thiosulfate + Thioredoxin + H+ <=> L-Homocysteine + Sulfite + Thioredoxin disulfide + Acetate (R02026). Catalysed by cystathionine gamma-synthase: ACG33_08115, ACG33_14640; O-acetylhomoserine (thiol)-lyase: ACG33_00980.
- Imidazole-4-acetaldehyde <=> Imidazole-4-acetate. Imidazole-4-acetaldehyde + NAD+ + H2O <=> Imidazole-4-acetate + NADH + H+ (R04065, EC 1.2.1.3). Catalysed by aldehyde dehydrogenase (NAD+): ACG33_03585, ACG33_12920.
- Nicotinamide-beta-riboside <=> Nicotinamide D-ribonucleotide. Nicotinamide D-ribonucleotide + H2O <=> Nicotinamide-beta-riboside + Orthophosphate (R02323, EC 3.1.3.5). Catalysed by 5'/3'-nucleotidase: ACG33_09485.
- Nicotinamide D-ribonucleotide <=> NAD+. NAD+ + H2O <=> AMP + Nicotinamide D-ribonucleotide (R00103, EC 3.6.1.22, 3.6.1.9). Catalysed by NAD+ diphosphatase: ACG33_14095; nucleoside triphosphate diphosphatase: ACG33_08180.
- Nicotinamide D-ribonucleotide <=> NAD+. ATP + Nicotinamide D-ribonucleotide <=> Diphosphate + NAD+ (R00137, EC 2.7.7.18). Catalysed by nicotinate-nucleotide adenylyltransferase: ACG33_05910.
- Nicotinamide D-ribonucleotide <=> Nicotinate D-ribonucleotide. Nicotinamide D-ribonucleotide + H2O <=> Nicotinate D-ribonucleotide + Ammonia (R02322, EC 3.5.1.42). Catalysed by nicotinamide-nucleotide amidase: ACG33_11665.
- Deoxyuridine <=> dUMP. dUMP + H2O <=> Deoxyuridine + Orthophosphate (R02102, EC 3.1.3.5). Catalysed by 5'/3'-nucleotidase: ACG33_09485.
- Deoxyuridine <=> Uracil. Deoxyuridine + Orthophosphate <=> Uracil + 2-Deoxy-D-ribose 1-phosphate (R02484, EC 2.4.2.4). Catalysed by thymidine phosphorylase: ACG33_13465, ACG33_13585.
- (R)-S-Lactoylglutathione <=> Methylglyoxal. (R)-S-Lactoylglutathione <=> Glutathione + Methylglyoxal (R02530, EC 4.4.1.5). Catalysed by lactoylglutathione lyase: ACG33_00470, ACG33_02995.
- beta-D-Fructose 6-phosphate <=> alpha-D-Glucose 6-phosphate. alpha-D-Glucose 6-phosphate <=> beta-D-Fructose 6-phosphate (R02740, EC 5.3.1.9). Catalysed by glucose-6-phosphate isomerase: pgi.
- 3-Oxoacyl-[acyl-carrier protein] <=> (3R)-3-Hydroxyacyl-[acyl-carrier protein]. (3R)-3-Hydroxyacyl-[acyl-carrier protein] + NADP+ <=> 3-Oxoacyl-[acyl-carrier protein] + NADPH + H+ (R02767, EC 1.1.1.100). Catalysed by 3-oxoacyl-[acyl-carrier protein] reductase: ACG33_00170, ACG33_00295, ACG33_03885, ACG33_06500, fabG, ACG33_07915.
- (3R)-3-Hydroxyacyl-[acyl-carrier protein] <=> trans-2,3-Dehydroacyl-[acyl-carrier protein]. (3R)-3-Hydroxyacyl-[acyl-carrier protein] <=> trans-2,3-Dehydroacyl-[acyl-carrier protein] + H2O (R10208, EC 4.2.1.59). Catalysed by 3-hydroxyacyl-[acyl-carrier protein] dehydratase / trans-2-decenoyl-[acyl-carrier protein] isomerase: ACG33_10835; 3-hydroxyacyl-[acyl-carrier-protein] dehydratase: ACG33_09625.
- UDP-N-acetylmuramoyl-L-alanine <=> UDP-N-acetylmuramoyl-L-alanyl-D-glutamate. ATP + UDP-N-acetylmuramoyl-L-alanine + D-Glutamate <=> ADP + Orthophosphate + UDP-N-acetylmuramoyl-L-alanyl-D-glutamate (R02783, EC 6.3.2.9). Catalysed by UDP-N-acetylmuramoylalanine--D-glutamate ligase: murD (ACG33_01685).
- UDP-N-acetylmuramoyl-L-alanyl-gamma-D-glutamyl-L-lysine <=> UDPMurNAc(oyl-L-Ala-D-gamma-Glu-L-Lys-D-Ala-D-Ala). ATP + UDP-N-acetylmuramoyl-L-alanyl-gamma-D-glutamyl-L-lysine + D-Alanyl-D-alanine <=> ADP + Orthophosphate + UDPMurNAc(oyl-L-Ala-D-gamma-Glu-L-Lys-D-Ala-D-Ala) (R04573, EC 6.3.2.10). Catalysed by UDP-N-acetylmuramoyl-tripeptide--D-alanyl-D-alanine ligase: ACG33_01675.
- UDPMurNAc(oyl-L-Ala-D-gamma-Glu-L-Lys-D-Ala-D-Ala) <=> MurAc(oyl-L-Ala-D-gamma-Glu-L-Lys-D-Ala-D-Ala)-diphospho-undecaprenol. UDPMurNAc(oyl-L-Ala-D-gamma-Glu-L-Lys-D-Ala-D-Ala) + di-trans,poly-cis-Undecaprenyl phosphate <=> UMP + MurAc(oyl-L-Ala-D-gamma-Glu-L-Lys-D-Ala-D-Ala)-diphospho-undecaprenol (R05629, EC 2.7.8.13). Catalysed by phospho-N-acetylmuramoyl-pentapeptide-transferase: ACG33_01680.
- MurAc(oyl-L-Ala-D-gamma-Glu-L-Lys-D-Ala-D-Ala)-diphospho-undecaprenol <=> Undecaprenyl-diphospho-N-acetylmuramoyl-(N-acetylglucosamine)-L-alanyl-gamma-D-glutamyl-L-lysyl-D-alanyl-D-alanine. MurAc(oyl-L-Ala-D-gamma-Glu-L-Lys-D-Ala-D-Ala)-diphospho-undecaprenol + UDP-N-acetyl-alpha-D-glucosamine <=> Undecaprenyl-diphospho-N-acetylmuramoyl-(N-acetylglucosamine)-L-alanyl-gamma-D-glutamyl-L-lysyl-D-alanyl-D-alanine + UDP (R05662, EC 2.4.1.227). Catalysed by UDP-N-acetylglucosamine--N-acetylmuramyl-(pentapeptide) pyrophosphoryl-undecaprenol N-acetylglucosamine transferase: murG.
- XTP <=> Xanthosine 5'-phosphate. XTP + H2O <=> Xanthosine 5'-phosphate + Diphosphate (R02720, EC 3.6.1.66). Catalysed by XTP/dITP diphosphohydrolase: ACG33_14520.
- Pantetheine <=> Pantetheine 4'-phosphate. ATP + Pantetheine <=> ADP + Pantetheine 4'-phosphate (R02971, EC 2.7.1.33). Catalysed by type III pantothenate kinase: ACG33_03345.
- UDP-N-acetylmuramoyl-L-alanine <=> UDP-N-acetylmuramate. ATP + UDP-N-acetylmuramate + L-Alanine <=> ADP + Orthophosphate + UDP-N-acetylmuramoyl-L-alanine (R03193, EC 6.3.2.8). Catalysed by UDP-N-acetylmuramate--alanine ligase: ACG33_01700.
- O-Acetyl-L-homoserine <=> L-Cystathionine. O-Acetyl-L-homoserine + L-Cysteine <=> L-Cystathionine + Acetate (R03217, EC 2.5.1.48). Catalysed by cystathionine gamma-synthase: ACG33_08115, ACG33_14640.
- 4-Trimethylammoniobutanal <=> 4-Trimethylammoniobutanoate. 4-Trimethylammoniobutanal + NAD+ + H2O <=> 4-Trimethylammoniobutanoate + NADH + H+ (R03283, EC 1.2.1.3). Catalysed by aldehyde dehydrogenase (NAD+): ACG33_03585, ACG33_12920.
- 2-Carboxy-2,5-dihydro-5-oxofuran-2-acetate <=> 2-Oxo-2,3-dihydrofuran-5-acetate. 2-Carboxy-2,5-dihydro-5-oxofuran-2-acetate <=> 2-Oxo-2,3-dihydrofuran-5-acetate + CO2 (R03470, EC 4.1.1.44). Catalysed by 4-carboxymuconolactone decarboxylase: ACG33_03780, ACG33_03845, ACG33_11740.
- 3'-AMP <=> Adenosine. 3'-AMP + H2O <=> Adenosine + Orthophosphate (R01562, EC 3.1.3.6). Catalysed by 5'/3'-nucleotidase: ACG33_09485.
- 3'-UMP <=> Uridine. 3'-UMP + H2O <=> Uridine + Orthophosphate (R01877, EC 3.1.3.6). Catalysed by 5'/3'-nucleotidase: ACG33_09485.
- Carbamate <=> Carbamoyl phosphate. ATP + Carbamate <=> ADP + Carbamoyl phosphate (R01395, EC 6.3.5.5). Catalysed by carbamoyl-phosphate synthase large subunit: carB; carbamoyl-phosphate synthase small subunit: ACG33_06820.
- L-Selenocysteine <=> L-Alanine + Hydrogen selenide. L-Selenocysteine + Reduced acceptor <=> Hydrogen selenide + L-Alanine + Acceptor (R03599, EC 4.4.1.16). Catalysed by cysteine desulfurase / selenocysteine lyase: ACG33_10995.
- Phylloquinone <=> Phylloquinol. Phylloquinone + NADH + H+ <=> Phylloquinol + NAD+ (R03816, EC 1.6.5.2). Catalysed by NAD(P)H dehydrogenase (quinone): ACG33_04160.
- Glutaminyl-tRNA <=> L-Glutamyl-tRNA(Gln). Glutaminyl-tRNA + L-Glutamate + Orthophosphate + ADP <=> L-Glutamyl-tRNA(Gln) + L-Glutamine + ATP + H2O (R03905, EC 6.3.5.7). Catalysed by aspartyl-tRNA(Asn)/glutamyl-tRNA(Gln) amidotransferase subunit A: ACG33_06395, ACG33_11135; aspartyl-tRNA(Asn)/glutamyl-tRNA(Gln) amidotransferase subunit B: ACG33_06400; aspartyl-tRNA(Asn)/glutamyl-tRNA(Gln) amidotransferase subunit C: ACG33_06390.
- 3'-CMP <=> Cytidine. 3'-CMP + H2O <=> Cytidine + Orthophosphate (R02370, EC 3.1.3.6). Catalysed by 5'/3'-nucleotidase: ACG33_09485.
- 3-Hydroxyisovaleryl-CoA <=> 3-Methylcrotonyl-CoA. 3-Hydroxyisovaleryl-CoA <=> 3-Methylcrotonyl-CoA + H2O (R04137, EC 4.2.1.17). Catalysed by 3-hydroxyacyl-CoA dehydrogenase / enoyl-CoA hydratase / 3-hydroxybutyryl-CoA epimerase: ACG33_04455, ACG33_07795; 3-hydroxyacyl-CoA dehydrogenase / enoyl-CoA hydratase / 3-hydroxybutyryl-CoA epimerase / enoyl-CoA isomerase: fadB.
- (2S,3S)-3-Hydroxy-2-methylbutanoyl-CoA <=> 2-Methylacetoacetyl-CoA. (2S,3S)-3-Hydroxy-2-methylbutanoyl-CoA + NAD+ <=> 2-Methylacetoacetyl-CoA + NADH + H+ (R04203, EC 1.1.1.35). Catalysed by 3-hydroxyacyl-CoA dehydrogenase / enoyl-CoA hydratase / 3-hydroxybutyryl-CoA epimerase: ACG33_04455, ACG33_07795; 3-hydroxyacyl-CoA dehydrogenase / enoyl-CoA hydratase / 3-hydroxybutyryl-CoA epimerase / enoyl-CoA isomerase: fadB.
- (2S,3S)-3-Hydroxy-2-methylbutanoyl-CoA <=> 2-Methylbut-2-enoyl-CoA. (2S,3S)-3-Hydroxy-2-methylbutanoyl-CoA <=> 2-Methylbut-2-enoyl-CoA + H2O (R04204, EC 4.2.1.17). Catalysed by 3-hydroxyacyl-CoA dehydrogenase / enoyl-CoA hydratase / 3-hydroxybutyryl-CoA epimerase: ACG33_04455, ACG33_07795; 3-hydroxyacyl-CoA dehydrogenase / enoyl-CoA hydratase / 3-hydroxybutyryl-CoA epimerase / enoyl-CoA isomerase: fadB.
- 2-Methylbut-2-enoyl-CoA <=> (S)-2-Methylbutanoyl-CoA. (S)-2-Methylbutanoyl-CoA + Acceptor <=> 2-Methylbut-2-enoyl-CoA + Reduced acceptor (R03172, EC 1.3.8.7). Catalysed by acyl-CoA dehydrogenase: ACG33_03540, ACG33_07575, ACG33_11330.
- Phenylpropanoate <=> cis-3-(Carboxy-ethyl)-3,5-cyclo-hexadiene-1,2-diol. Phenylpropanoate + Oxygen + NADH + H+ <=> cis-3-(Carboxy-ethyl)-3,5-cyclo-hexadiene-1,2-diol + NAD+ (R06782, EC 1.14.12.19). Catalysed by 3-phenylpropionate/trans-cinnamate dioxygenase ferredoxin component: ACG33_11010.
- 5-Hydroxyindoleacetaldehyde <=> 5-Hydroxyindoleacetate. 5-Hydroxyindoleacetaldehyde + NAD+ + H2O <=> 5-Hydroxyindoleacetate + H+ + NADH (R04903, EC 1.2.1.3). Catalysed by aldehyde dehydrogenase (NAD+): ACG33_03585, ACG33_12920.
- Se-Methyl-L-selenocysteine <=> Methaneselenol. Se-Methyl-L-selenocysteine + H2O <=> Pyruvate + Ammonia + Methaneselenol (R09366, EC 4.4.1.1). Catalysed by cystathionine gamma-lyase: ACG33_02485.
- L-Selenocysteine <=> L-Selenocystathionine. O-Phosphorylhomoserine + L-Selenocysteine <=> L-Selenocystathionine + Orthophosphate (R04944, EC 2.5.1.48). Catalysed by cystathionine gamma-synthase: ACG33_08115, ACG33_14640.
- Selenohomocysteine <=> L-Selenomethionine. Selenohomocysteine + 5-Methyltetrahydropteroyltri-L-glutamate <=> L-Selenomethionine + Tetrahydropteroyltri-L-glutamate (R09365, EC 2.1.1.13, 2.1.1.14). Catalysed by 5-methyltetrahydrofolate--homocysteine methyltransferase: ACG33_06420; 5-methyltetrahydropteroyltriglutamate--homocysteine methyltransferase: ACG33_02330.
- L-Selenomethionine <=> Methaneselenol. L-Selenomethionine + H2O <=> Methaneselenol + Ammonia + 2-Oxobutanoate (R04770, EC 4.4.1.1, 4.4.1.11). Catalysed by cystathionine gamma-lyase: ACG33_02485; methionine-gamma-lyase: ACG33_02920.
- L-Selenomethionine <=> Selenomethionyl-tRNA(Met). ATP + L-Selenomethionine + tRNA(Met) <=> AMP + Diphosphate + Selenomethionyl-tRNA(Met) (R04773, EC 6.1.1.10). Catalysed by methionyl-tRNA synthetase: ACG33_04095.
- L-Selenocysteine <=> L-Selenocystathionine. O-Succinyl-L-homoserine + L-Selenocysteine <=> L-Selenocystathionine + Succinate (R04946, EC 2.5.1.48). Catalysed by cystathionine gamma-synthase: ACG33_08115, ACG33_14640.
- Guanosine 3'-phosphate <=> Guanosine. Guanosine 3'-phosphate + H2O <=> Guanosine + Orthophosphate (R02148, EC 3.1.3.6). Catalysed by 5'/3'-nucleotidase: ACG33_09485.
- trans-3-Chloroacrylic acid <=> trans-3-Chloroallyl aldehyde. trans-3-Chloroallyl aldehyde + H2O <=> trans-3-Chloroacrylic acid + 2 H+ (R05237, EC 1.2.1.3). Catalysed by aldehyde dehydrogenase (NAD+): ACG33_03585, ACG33_12920.
- trans-3-Chloroallyl aldehyde <=> trans-3-Chloro-2-propene-1-ol. trans-3-Chloro-2-propene-1-ol + NAD+ <=> trans-3-Chloroallyl aldehyde + NADH + H+ (R05233, EC 1.1.1.1). Catalysed by S-(hydroxymethyl)glutathione dehydrogenase / alcohol dehydrogenase: ACG33_15030; alcohol dehydrogenase, propanol-preferring: ACG33_07945.
- cis-3-Chloroacrylic acid <=> cis-3-Chloroallyl aldehyde. cis-3-Chloroallyl aldehyde + H2O <=> cis-3-Chloroacrylic acid + 2 H+ (R05238, EC 1.2.1.3). Catalysed by aldehyde dehydrogenase (NAD+): ACG33_03585, ACG33_12920.
- cis-3-Chloroallyl aldehyde <=> cis-3-Chloro-2-propene-1-ol. cis-3-Chloro-2-propene-1-ol + NAD+ <=> cis-3-Chloroallyl aldehyde + NADH + H+ (R05234, EC 1.1.1.1). Catalysed by S-(hydroxymethyl)glutathione dehydrogenase / alcohol dehydrogenase: ACG33_15030; alcohol dehydrogenase, propanol-preferring: ACG33_07945.
- Chloroacetic acid <=> Chloroacetaldehyde. Chloroacetaldehyde + NAD+ + H2O <=> Chloroacetic acid + NADH + H+ (R05286, EC 1.2.1.3). Catalysed by aldehyde dehydrogenase (NAD+): ACG33_03585, ACG33_12920.
- Adipyl-CoA <=> 5-Carboxy-2-pentenoyl-CoA. Adipyl-CoA + FAD <=> 5-Carboxy-2-pentenoyl-CoA + FADH2 (R06943, EC 1.3.99.-). Catalysed by acyl-CoA dehydrogenase: ACG33_03535.
- (S)-2-Aminobutanoate <=> 2-Oxobutanoate. (S)-2-Aminobutanoate + 2-Oxoglutarate <=> 2-Oxobutanoate + L-Glutamate (R10991, EC 2.6.1.42). Catalysed by branched-chain amino acid aminotransferase: ACG33_08095.
- (S)-2-Aminobutanoate <=> gamma-L-Glutamyl-L-2-aminobutyrate. ATP + L-Glutamate + (S)-2-Aminobutanoate <=> ADP + Orthophosphate + gamma-L-Glutamyl-L-2-aminobutyrate (R10993, EC 6.3.2.2). Catalysed by glutamate---cysteine ligase: ACG33_00680.
- gamma-L-Glutamyl-L-2-aminobutyrate <=> Ophthalmate. ATP + gamma-L-Glutamyl-L-2-aminobutyrate + Glycine <=> ADP + Orthophosphate + Ophthalmate (R10994, EC 6.3.2.3). Catalysed by glutathione synthase: ACG33_01445.
- H. pylori KDO2-lipid IVA <=> Stearoyl-KDO2-lipid IVA. Octadecanoyl-[acyl-carrier protein] + H. pylori KDO2-lipid IVA <=> Stearoyl-KDO2-lipid IVA + Acyl-carrier protein (R12193, EC 2.3.1.-). Catalysed by Kdo2-lipid IVA lauroyltransferase/acyltransferase: ACG33_02965, ACG33_02970.
- Acyl-[acyl-carrier protein] <=> Acyl phosphate. Acyl-[acyl-carrier protein] + Orthophosphate <=> Acyl phosphate + Acyl-carrier protein (R12240, EC 2.3.1.274). Catalysed by phosphate acyltransferase: ACG33_09225.
- Acyl-[acyl-carrier protein] + Malonyl-[acyl-carrier protein] <=> 3-Oxoacyl-[acyl-carrier protein] + CO2 + Acyl-carrier protein (R02768, EC 2.3.1.179, 2.3.1.41). Catalysed by 3-oxoacyl-[acyl-carrier-protein] synthase I: ACG33_10860; 3-oxoacyl-[acyl-carrier-protein] synthase II: ACG33_07755, ACG33_14375.

Other genes on the map:
- ACG33_02490: cbb3-type cytochrome c oxidase subunit I [K00404; EC 7.1.1.9]
- ACG33_02495: cbb3-type cytochrome c oxidase subunit II [K00405]
- ACG33_02505: cbb3-type cytochrome c oxidase subunit III [K00406]
- ACG33_02500: cbb3-type cytochrome c oxidase component FixQ [K00407]
- ACG33_03195: ubiquinol-cytochrome c reductase iron-sulfur subunit [K00411; EC 7.1.1.8]
- ACG33_03200: cytochrome B [K00412]
- ACG33_03205: hypothetical protein [K00413]
- ACG33_13000: ATP synthase F0F1 subunit A [K02108]
- ACG33_15240: ATP synthase F0F1 subunit A [K02108]
- ACG33_13010: ATP synthase subunit B [K02109]
- ACG33_15230: hypothetical protein [K02109]
- ACG33_13005: ATP synthase F0F1 subunit C [K02110]
- ACG33_15235: ATP synthase F0F1 subunit C [K02110]
- ACG33_13015: ATP F0F1 synthase subunit alpha [K02111; EC 7.1.2.2, 7.2.2.1]
- ACG33_15220: ATP F0F1 synthase subunit alpha [K02111; EC 7.1.2.2, 7.2.2.1]
- ACG33_12980: ATP F0F1 synthase subunit beta [K02112; EC 7.1.2.2, 7.2.2.1]
- ACG33_15210: ATP synthase F0F1 subunit beta [K02112; EC 7.1.2.2, 7.2.2.1]
- ACG33_15225: hypothetical protein [K02113]
- ACG33_12985: ATPase [K02114]
- ACG33_15205: ATP synthase F0F1 subunit epsilon [K02114]
- ACG33_13020: ATPase [K02115]
- ACG33_15215: ATP F0F1 synthase subunit gamma [K02115]
- ACG33_15330: cytochrome C oxidase assembly protein [K02258]
- ACG33_11630: cytochrome C oxidase subunit I [K02274; EC 7.1.1.9]
- ACG33_11655: cytochrome oxidase subunit I [K02274; EC 7.1.1.9]
- ACG33_11715: hypothetical protein [K02274; EC 7.1.1.9]
- ACG33_15325: cytochrome oxidase subunit I [K02274; EC 7.1.1.9]
- ACG33_11660: cytochrome C oxidase subunit II [K02275; EC 7.1.1.9]
- ACG33_11705: cytochrome C [K02275; EC 7.1.1.9]
- ACG33_15320: cytochrome c oxidase subunit II [K02275; EC 7.1.1.9]
- ACG33_15335: cytochrome c oxidase subunit III [K02276; EC 7.1.1.9]
- ACG33_01665: hypothetical protein [K03587; EC 3.4.16.4]
- ACG33_15385: penicillin-binding protein 1B [K05365; EC 2.4.99.28, 3.4.16.4]
- ACG33_14485: penicillin-binding protein 1A [K05366; EC 2.4.99.28, 3.4.16.4]
- ACG33_14305: penicillin-binding protein 1C [K05367; EC 2.4.99.28]
- ACG33_06370: hypothetical protein [K05515; EC 3.4.16.4]
- ACG33_06350: D-alanyl-D-alanine carboxypeptidase (penicillin-binding protein 5/6) [K07258; EC 3.4.16.4]
- ACG33_06730: D-alanyl-D-alanine carboxypeptidase (penicillin-binding protein 5/6) [K07258; EC 3.4.16.4]
- ACG33_00875: D-alanyl-D-alanine carboxypeptidase [K07259; EC 3.4.16.4, 3.4.21.-]

Modules complete in this genome:
- Valine/isoleucine biosynthesis, pyruvate => valine / 2-oxobutanoate => isoleucine (M00019)
- Shikimate pathway, phosphoenolpyruvate + erythrose-4P => chorismate (M00022)
- Tryptophan biosynthesis, chorismate => tryptophan (M00023)
- Riboflavin biosynthesis, plants and bacteria, GTP => riboflavin/FMN/FAD (M00125)
- De novo purine biosynthesis, PRPP + glutamine => IMP (M00048)
- Adenine ribonucleotide biosynthesis, IMP => ADP,ATP (M00049)
- Guanine ribonucleotide biosynthesis, IMP => GDP,GTP (M00050)
- Pyrimidine ribonucleotide biosynthesis, UMP => UDP/UTP,CDP/CTP (M00052)
- Cytochrome c oxidase, cbb3-type (M00156)
- Polyamine biosynthesis, arginine => ornithine => putrescine (M00134)
- beta-Oxidation, acyl-CoA synthesis (M00086)
- CMP-KDO biosynthesis, ribulose-5P => CMP-KDO (M00063)
- NADH:quinone oxidoreductase, prokaryotes (M00144)
- Succinate dehydrogenase, prokaryotes (M00149)
- Citrate cycle, first carbon oxidation, oxaloacetate => 2-oxoglutarate (M00010)
- Citrate cycle, second carbon oxidation, 2-oxoglutarate => oxaloacetate (M00011)
- Glyoxylate cycle (M00012)
- Glycolysis, core module involving three-carbon compounds (M00002)
- Gluconeogenesis, oxaloacetate => fructose-6P (M00003)
- Pentose phosphate pathway (Pentose phosphate cycle) (M00004)
- PRPP biosynthesis, ribose-5P => PRPP (M00005)
- Pentose phosphate pathway, oxidative phase, glucose-6P => ribulose-5P (M00006)
- Glycolysis (Embden-Meyerhof pathway), glucose => pyruvate (M00001)
- NAD biosynthesis, aspartate => quinolinate => NAD (M00115)
- Ubiquinone biosynthesis, prokaryotes, chorismate (+ polyprenyl-PP) => ubiquinol (M00117)
- Glutathione biosynthesis, glutamate => glutathione (M00118)
- Pentose phosphate pathway, non-oxidative phase, fructose-6P => ribose-5P (M00007)
- Citrate cycle (TCA cycle, Krebs cycle) (M00009)
- Proline biosynthesis, glutamate => proline (M00015)
- Lysine biosynthesis, succinyl-DAP pathway, aspartate => lysine (M00016)
- Threonine biosynthesis, aspartate => homoserine => threonine (M00018)
- Coenzyme A biosynthesis, pantothenate => CoA (M00120)
- Heme biosynthesis, plants and bacteria, glutamate => heme (M00121)
- Biotin biosynthesis, pimeloyl-ACP/CoA => biotin (M00123)
- Assimilatory sulfate reduction, sulfate => H2S (M00176)
- Cytochrome bc1 complex respiratory unit (M00151)
- Cytochrome c oxidase, prokaryotes (M00155)
- UDP-Glc biosynthesis, Glc => UDP-Glc (M00549)
- Glycine cleavage system (M00621)
- Isoleucine biosynthesis, threonine => 2-oxobutanoate => isoleucine (M00570)
- F-type ATPase, prokaryotes and chloroplasts (M00157)
- Leucine biosynthesis, 2-oxoisovalerate => 2-oxoisocaproate (M00432)
- Fatty acid biosynthesis, elongation (M00083)
- CAM (Crassulacean acid metabolism), dark (M00168)
- Pyruvate oxidation, pyruvate => acetyl-CoA (M00307)
- beta-Oxidation (M00087)
- Phosphatidylethanolamine (PE) biosynthesis, PA => PS => PE (M00093)
- Siroheme biosynthesis, glutamyl-tRNA => siroheme (M00846)
- Glycogen biosynthesis, glucose-1P => glycogen/starch (M00854)
- Lipoic acid biosynthesis, plants and bacteria, octanoyl-ACP => dihydrolipoyl-E2/H (M00881)
- Proline degradation, proline => glutamate (M00970)
- UDP-GlcNAc biosynthesis, prokaryotes, Fru-6P => UDP-GlcNAc (M00909)
- UDP-MurNAc biosynthesis, Fru-6P => UDP-MurNAc (M00995)
- PreQ1 biosynthesis, GTP => 7-Aminomethyl-7-deazaguanine (M00988)
- UDP-GlcA/GalA biosynthesis, UDP-Glc => UDP-GlcA => UDP-GalA (M00999)
- GDP-Man biosynthesis, Fru-6P => GDP-Man (M01000)
